# Lipopolysaccharide biosynthesis - Brucella suis bv. 2 PT09143
KEGG pathway bsup00540
Organism: Brucella suis bv. 2 PT09143 (Prokaryotes > Bacteria > Alphaproteobacteria > Brucella)
Genes are placed on KEGG's reference pathway by orthology. The organism may not use every step.
Class: Metabolism > Glycan biosynthesis and metabolism

KDO2-lipid A biosynthesis, Raetz pathway, LpxL-LpxM type (module M00060, partly present)
Step 1: UDP-N-acetyl-alpha-D-glucosamine => UDP-3-O-(3-hydroxytetradecanoyl)-N-acetylglucosamine. (3R)-3-Hydroxytetradecanoyl-[acyl-carrier protein] + UDP-N-acetyl-alpha-D-glucosamine <=> Acyl-carrier protein + UDP-3-O-(3-hydroxytetradecanoyl)-N-acetylglucosamine (R04567, EC 2.3.1.129). Catalysed by UDP-N-acetylglucosamine acyltransferase: BSPT1_I0558.
Step 2: UDP-3-O-(3-hydroxytetradecanoyl)-N-acetylglucosamine => UDP-3-O-(3-hydroxytetradecanoyl)-D-glucosamine. UDP-3-O-(3-hydroxytetradecanoyl)-N-acetylglucosamine + H2O <=> UDP-3-O-(3-hydroxytetradecanoyl)-D-glucosamine + Acetate (R04587, EC 3.5.1.108). Catalysed by UDP-3-O-[3-hydroxymyristoyl] N-acetylglucosamine deacetylase: lpxC (BSPT1_I1455).
Step 3: UDP-3-O-(3-hydroxytetradecanoyl)-D-glucosamine => UDP-2,3-bis(3-hydroxytetradecanoyl)glucosamine. UDP-3-O-(3-hydroxytetradecanoyl)-D-glucosamine + (3R)-3-Hydroxytetradecanoyl-[acyl-carrier protein] <=> UDP-2,3-bis(3-hydroxytetradecanoyl)glucosamine + Acyl-carrier protein (R04550, EC 2.3.1.191). Catalysed by UDP-3-O-[3-hydroxymyristoyl] glucosamine N-acyltransferase: BSPT1_I0556.
Step 4: UDP-2,3-bis(3-hydroxytetradecanoyl)glucosamine => Lipid X. UDP-2,3-bis(3-hydroxytetradecanoyl)glucosamine + H2O <=> UMP + Lipid X (R04549, EC 3.6.1.54). Catalysed by UDP-2,3-diacylglucosamine hydrolase: BSPT1_I0559.
Step 5: UDP-2,3-bis(3-hydroxytetradecanoyl)glucosamine + Lipid X => Lipid A disaccharide. UDP-2,3-bis(3-hydroxytetradecanoyl)glucosamine + Lipid X <=> UDP + Lipid A disaccharide (R04606, EC 2.4.1.182). Catalysed by lipid-A-disaccharide synthase: BSPT1_I0560.
Step 6: Lipid A disaccharide => 2,3,2'3'-Tetrakis(3-hydroxytetradecanoyl)-D-glucosaminyl-1,6-beta-D-glucosamine 1,4'-bisphosphate. ATP + Lipid A disaccharide <=> ADP + 2,3,2'3'-Tetrakis(3-hydroxytetradecanoyl)-D-glucosaminyl-1,6-beta-D-glucosamine 1,4'-bisphosphate (R04657, EC 2.7.1.130). Catalysed by tetraacyldisaccharide 4'-kinase: lpxK (BSPT1_II0177).
Step 7: 2,3,2'3'-Tetrakis(3-hydroxytetradecanoyl)-D-glucosaminyl-1,6-beta-D-glucosamine 1,4'-bisphosphate => 3-Deoxy-D-manno-octulosonyl-lipid IV(A). 2,3,2'3'-Tetrakis(3-hydroxytetradecanoyl)-D-glucosaminyl-1,6-beta-D-glucosamine 1,4'-bisphosphate + CMP-3-deoxy-D-manno-octulosonate <=> 3-Deoxy-D-manno-octulosonyl-lipid IV(A) + CMP (R04658, EC 2.4.99.12). Catalysed by 3-deoxy-D-manno-octulosonic-acid transferase: BSPT1_II0176.
Step 8: 3-Deoxy-D-manno-octulosonyl-lipid IV(A) => KDO2-lipid IVA. 3-Deoxy-D-manno-octulosonyl-lipid IV(A) + CMP-3-deoxy-D-manno-octulosonate <=> KDO2-lipid IVA + CMP (R05074, EC 2.4.99.13). Catalysed by 3-deoxy-D-manno-octulosonic-acid transferase: BSPT1_II0176.
Step 9: KDO2-lipid IVA => Lauroyl-KDO2-lipid IV(A). Dodecanoyl-[acyl-carrier protein] + KDO2-lipid IVA <=> Lauroyl-KDO2-lipid IV(A) + Acyl-carrier protein (R05146, EC 2.3.1.241). Catalysed by Kdo2-lipid IVA lauroyltransferase/acyltransferase: BSPT1_I0869.
Step 10: Lauroyl-KDO2-lipid IV(A) => KDO2-lipid A. Reaction R05075. No gene is listed for this step.

Further reactions
  1-Dephospho-KDO2-lipid A => 1-PEtN-KDO2-lipid A. Phosphatidylethanolamine + 1-Dephospho-KDO2-lipid A <=> Diacylglycerol + 1-PEtN-KDO2-lipid A (R12202, EC 2.7.8.43). Catalysed by lipid A ethanolaminephosphotransferase: BSPT1_I1765.
  KDO2-lipid A => KDO2-lipid A 1-(2-aminoethyl diphosphate). Phosphatidylethanolamine + KDO2-lipid A <=> Diacylglycerol + KDO2-lipid A 1-(2-aminoethyl diphosphate) (R11555, EC 2.7.8.43). Catalysed by lipid A ethanolaminephosphotransferase: BSPT1_I1765.
  KDO2-lipid A 1-(2-aminoethyl diphosphate) => KDO2-lipid A 1,4'-bis(2-aminoethyl diphosphate). Phosphatidylethanolamine + KDO2-lipid A 1-(2-aminoethyl diphosphate) <=> Diacylglycerol + KDO2-lipid A 1,4'-bis(2-aminoethyl diphosphate) (R11557, EC 2.7.8.43). Catalysed by lipid A ethanolaminephosphotransferase: BSPT1_I1765.
  D-Arabinose 5-phosphate => 3-Deoxy-D-manno-octulosonate 8-phosphate. 3-Deoxy-D-manno-octulosonate 8-phosphate + Orthophosphate <=> Phosphoenolpyruvate + D-Arabinose 5-phosphate + H2O (R03254, EC 2.5.1.55). Catalysed by 2-dehydro-3-deoxyphosphooctonate aldolase (KDO 8-P synthase): BSPT1_I0575.
  3-Deoxy-D-manno-octulosonate => CMP-3-deoxy-D-manno-octulosonate. CTP + 3-Deoxy-D-manno-octulosonate <=> Diphosphate + CMP-3-deoxy-D-manno-octulosonate (R03351, EC 2.7.7.38). Catalysed by 3-deoxy-manno-octulosonate cytidylyltransferase (CMP-KDO synthetase): kdsB (BSPT1_I0033).
  Octadecanoyl-[acyl-carrier protein] + H. pylori KDO2-lipid IVA <=> Stearoyl-KDO2-lipid IVA + Acyl-carrier protein (R12193, EC 2.3.1.-). Catalysed by Kdo2-lipid IVA lauroyltransferase/acyltransferase: BSPT1_I0869.
  D-Arabinose 5-phosphate <=> D-Ribulose 5-phosphate (R01530, EC 5.3.1.13). Catalysed by arabinose-5-phosphate isomerase: BSPT1_II0041.
  3-Deoxy-D-manno-octulosonyl-lipid IV(A) + CMP-3-deoxy-D-manno-octulosonate <=> Di[3-deoxy-D-manno-octulosonyl]-lipid IV(A) + CMP (R06285, EC 2.4.99.13). Catalysed by 3-deoxy-D-manno-octulosonic-acid transferase: BSPT1_II0176.
